One subsystem of blankName (saracardoso/Metabolic_Models), a genome-scale metabolic model of Homo sapiens: 30 reactions and 6 genes.

- acetyl-[ACP] + H+ + malonyl-[ACP] -> [ACP] + acetoacetyl-[ACP] + CO2 in the cytosol. MAR02152 (EC 2.3.1.85, 2.3.1.179), encoded by OXSM or FASN. PMID 11750882, 4452359, 6137188, 7567999, 7834997, 8962082.
- acetoacetyl-[ACP] + H+ + NADPH -> (R)-3-hydroxybutanoyl-[ACP] + NADP+ in the cytosol. MAR02153 (EC 2.3.1.85, 2.3.1.86, 1.1.1.100), encoded by FASN. PMID 11750882, 4452359, 6137188, 7567999, 7834997, 8962082.
- (R)-3-hydroxybutanoyl-[ACP] -> but-2-enoyl-[ACP] + H2O in the cytosol. MAR02154 (EC 2.3.1.85, 4.2.1.59), encoded by FASN. PMID 6137188, 8962082.
- but-2-enoyl-[ACP] + H+ + NADPH -> butyryl-[ACP] + NADP+ in the cytosol. MAR02155 (EC 2.1.3.85, 1.3.1.39), encoded by PECR or MECR or FASN.
- butyryl-[ACP] + H+ + malonyl-[ACP] -> [ACP] + 3-oxohexanoyl-[ACP] + CO2 in the cytosol. MAR02156 (EC 2.3.1.85, 2.3.1.41, 2.3.1.179), encoded by OXSM or FASN. PMID 11750882, 4452359, 6137188, 7567999, 7834997, 8962082.
- 3-oxohexanoyl-[ACP] + H+ + NADPH -> D-3-hydroxyhexanoyl-[ACP] + NADP+ in the cytosol. MAR02157 (EC 2.3.1.85, 2.3.1.86, 1.1.1.100), encoded by FASN. PMID 11750882, 4452359, 6137188, 7567999, 7834997, 8962082.
- D-3-hydroxyhexanoyl-[ACP] -> (2E)-hexenoyl-[ACP] + H2O in the cytosol. MAR02158 (EC 2.3.1.85, 4.2.1.59), encoded by FASN. PMID 7567999.
- (2E)-hexenoyl-[ACP] + H+ + NADPH -> hexanoyl-[ACP] + NADP+ in the cytosol. MAR02159 (EC 2.3.1.85, 1.3.1.39), encoded by FASN. PMID 7567999.
- H+ + hexanoyl-[ACP] + malonyl-[ACP] -> [ACP] + 3-oxooctanoyl-[ACP] + CO2 in the cytosol. MAR02160 (EC 2.3.1.85, 2.3.1.41, 2.3.1.179), encoded by OXSM or FASN. PMID 11750882, 4452359, 6137188, 7567999, 7834997, 8962082.
- 3-oxooctanoyl-[ACP] + H+ + NADPH -> (R)-3-hydroxyoctanoyl-[ACP] + NADP+ in the cytosol. MAR02161 (EC 2.3.1.85, 2.3.1.86, 1.1.1.100), encoded by FASN. PMID 11750882, 4452359, 6137188, 7567999, 7834997, 8962082.
- (R)-3-hydroxyoctanoyl-[ACP] -> (2E)-octenoyl-[ACP] + H2O in the cytosol. MAR02162 (EC 2.3.1.85, 4.2.1.59), encoded by FASN. PMID 7567999.
- (2E)-octenoyl-[ACP] + H+ + NADPH -> NADP+ + octanoyl-[ACP] in the cytosol. MAR02163 (EC 2.3.1.85, 1.3.1.39), encoded by FASN. PMID 7567999.
- H+ + malonyl-[ACP] + octanoyl-[ACP] -> [ACP] + 3-oxodecanoyl-[ACP] + CO2 in the cytosol. MAR02164 (EC 2.3.1.85, 2.3.1.41, 2.3.1.179), encoded by OXSM or FASN. PMID 11750882, 4452359, 6137188, 7567999, 7834997, 8962082.
- 3-oxodecanoyl-[ACP] + H+ + NADPH -> (R)-3-hydroxydecanoyl-[ACP] + NADP+ in the cytosol. MAR02165 (EC 2.3.1.85, 2.3.1.86, 1.1.1.100), encoded by FASN. PMID 11750882, 4452359, 6137188, 7567999, 7834997, 8962082.
- (R)-3-hydroxydecanoyl-[ACP] -> (2E)-decenoyl-[ACP] + H2O in the cytosol. MAR02166 (EC 2.3.1.85, 4.2.1.59), encoded by FASN. PMID 7567999.
- (2E)-decenoyl-[ACP] + H+ + NADPH -> decanoyl-[ACP] + NADP+ in the cytosol. MAR02167 (EC 2.3.1.85, 1.3.1.39), encoded by FASN. PMID 7567999.
- decanoyl-[ACP] + H+ + malonyl-[ACP] -> [ACP] + 3-oxododecanoyl-[ACP] + CO2 in the cytosol. MAR02168 (EC 2.3.1.85, 2.3.1.41, 2.3.1.179), encoded by OXSM or FASN. PMID 11750882, 4452359, 6137188, 7567999, 7834997, 8962082.
- 3-oxododecanoyl-[ACP] + H+ + NADPH -> D-3-hydroxydodecanoyl-[ACP] + NADP+ in the cytosol. MAR02169 (EC 2.3.1.85, 2.3.1.86, 1.1.1.100), encoded by FASN. PMID 11750882, 4452359, 6137188, 7567999, 7834997, 8962082.
- D-3-hydroxydodecanoyl-[ACP] -> (2E)-dodecenoyl-[ACP] + H2O in the cytosol. MAR02170 (EC 2.3.1.85, 4.2.1.59), encoded by FASN. PMID 7567999.
- (2E)-dodecenoyl-[ACP] + H+ + NADPH -> dodecanoyl-[ACP] + NADP+ in the cytosol. MAR02171 (EC 2.3.1.85, 1.3.1.39), encoded by FASN. PMID 7567999.
- dodecanoyl-[ACP] + H+ + malonyl-[ACP] -> [ACP] + 3-oxotetradecanoyl-[ACP] + CO2 in the cytosol. MAR02173 (EC 2.3.1.85, 2.3.1.41, 2.3.1.179), encoded by OXSM or FASN. PMID 11750882, 4452359, 6137188, 7567999, 7834997, 8962082.
- 3-oxotetradecanoyl-[ACP] + H+ + NADPH -> HMA + NADP+ in the cytosol. MAR02174 (EC 2.3.1.85, 2.3.1.86, 1.1.1.100), encoded by FASN. PMID 11750882, 4452359, 6137188, 7567999, 7834997, 8962082.
- HMA -> (2E)-tetradecenoyl-[ACP] + H2O in the cytosol. MAR02175 (EC 2.3.1.85, 4.2.1.59), encoded by FASN. PMID 7567999.
- (2E)-tetradecenoyl-[ACP] + H+ + NADPH -> NADP+ + tetradecanoyl-[ACP] in the cytosol. MAR02176 (EC 2.3.1.85, 1.3.1.39), encoded by FASN. PMID 7567999.
- H+ + malonyl-[ACP] + tetradecanoyl-[ACP] -> [ACP] + 3-oxohexadecanoyl-[ACP] + CO2 in the cytosol. MAR02178 (EC 2.3.1.85, 2.3.1.41, 2.3.1.179), encoded by OXSM or FASN. PMID 11750882, 4452359, 6137188, 7567999, 7834997, 8962082.
- 3-oxohexadecanoyl-[ACP] + H+ + NADPH -> (R)-3-hydroxypalmitoyl-[ACP] + NADP+ in the cytosol. MAR02179 (EC 2.3.1.85, 2.3.1.86, 1.1.1.100), encoded by FASN. PMID 11750882, 4452359, 6137188, 7567999, 7834997, 8962082.
- (R)-3-hydroxypalmitoyl-[ACP] -> (2E)-hexadecenoyl-[ACP] + H2O in the cytosol. MAR02180 (EC 2.3.1.85, 4.2.1.59), encoded by FASN. PMID 7567999.
- (2E)-hexadecenoyl-[ACP] + H+ + NADPH -> hexadecanoyl-[ACP] + NADP+ in the cytosol. MAR02181 (EC 2.3.1.85, 1.3.1.39), encoded by FASN. PMID 7567999.
- acetyl-CoA + ATP + HCO3- -> ADP + H+ + malonyl-CoA + Pi in the cytosol. MAR04156 (EC 6.4.1.2), encoded by ACACB or ACACA. PMID 7732023, 16854592, 18455495, 10677481, 16721829, 17126822, 235695, 24055, 6116153, 6116159, 6116163, 6138355, 7732023, 9099716.
- acetyl-CoA + ATP + HCO3- -> ADP + H+ + malonyl-CoA + Pi in the mitochondria. MAR04295 (EC 6.4.1.2), encoded by ACACB. PMID 10677481, 16721829, 17126822, 235695, 24055, 6116153, 6116159, 6116163, 6138355, 7732023, 9099716.

Subsystem: Fatty acid biosynthesis (even-chain)